Cardiolipin Biosynthesis CL(18:0/22:5(4Z,7Z,10Z,13Z,16Z)/18:2(9Z,12Z)/18:4(6Z,9Z,12Z,15Z)) (SMP0651255)

Organism: Rattus norvegicus
Category: Metabolite Pathway / Metabolic

Summary
Cardiolipin (CL) is an important component of the inner mitochondrial membrane where it constitutes about 20% of the total lipid composition. It is essential for the optimal function of numerous enzymes that are involved in mitochondrial energy metabolism (Wikipedia). Cardiolipin biosynthesis occurs mainly in the mitochondria, but there also exists an alternative synthesis route for CDP-diacylglycerol that takes place in the endoplasmic reticulum. This second route may supplement this pathway. All membrane-localized enzymes are coloured dark green in the image. First, dihydroxyacetone phosphate (or glycerone phosphate) from glycolysis is used by the cytosolic enzyme glycerol-3-phosphate dehydrogenase [NAD(+)] to synthesize sn-glycerol 3-phosphate. Second, the mitochondrial outer membrane enzyme glycerol-3-phosphate acyltransferase esterifies an acyl-group to the sn-1 position of sn-glycerol 3-phosphate to form 1-acyl-sn-glycerol 3-phosphate (lysophosphatidic acid or LPA). Third, the enzyme 1-acyl-sn-glycerol-3-phosphate acyltransferase converts LPA into phosphatidic acid (PA or 1,2-diacyl-sn-glycerol 3-phosphate) by esterifying an acyl-group to the sn-2 position of the glycerol backbone. PA is then transferred to the inner mitochondrial membrane to continue cardiolipin synthesis. Fourth, magnesium-dependent phosphatidate cytidylyltransferase catalyzes the conversion of PA into CDP-diacylglycerol. Fifth, CDP-diacylglycerol--glycerol-3-phosphate 3-phosphatidyltransferase synthesizes phosphatidylglycerophosphate (PGP). Sixth, phosphatidylglycerophosphatase and protein-tyrosine phosphatase dephosphorylates PGP to form phosphatidylglycerol (PG). Last, cardiolipin synthase catalyzes the synthesis of cardiolipin by transferring a phosphatidyl group from a second CDP-diacylglycerol to PG. It requires a divalent metal cation cofactor.

References
PMID 15057822, PMID 22673903, PMID 15489334, PMID 15632090